1491.662 (emmamglass/PATHGENN): Exchange and demand reactions
Organism: Clostridium botulinum
44 reactions.

Boundary reactions, cytosol, both ways: NH3; H2O2; Sulfite; N2; cis-Aconitate.

Boundary reactions, extracellular, both ways: L-Proline; L-Lysine; Ca2+; Thyminose; L-Isoleucine; BIOT; Na+; L-Valine; Cl-; Riboflavin; Phosphate; L-Leucine; HYXN; Nicotinamide; L-Histidine; Co2+; L-Tryptophan; L-Cysteine; PAN; Fe2+; L-Glutamate; Folate; L-Arginine; Pyridoxol; L-Tyrosine; L-Methionine; Mg; Mn2+; K+; L-Alanine; L-Asparagine; L-Aspartate; L-Glutamine; Glycine; L-Phenylalanine; L-Serine; L-Threonine; D-Glucose.

Boundary reactions, cytosol, leaves the system: Biomass.